One subsystem of Path2Models BMID000000140905, a genome-scale metabolic model of Homo sapiens: 27 reactions and 17 genes.
The model assigns no subsystems; reactions are grouped by the KEGG pathway of their KEGG reaction, so a group may be only a fragment of its pathway. Arrows are two-way because the pipeline did not curate directions.

1. S-adenosyl-L-methionine:3-Polyprenyl-4,5-dihydroxylate 5-O-methyltransferase, EC 2.1.1.114
   S-adenosyl-L-homocysteine + 3-Polyprenyl-4-hydroxy-5-methoxybenzoate ⇌ S-adenosyl-L-methionine + 3-Polyprenyl-4,5-dihydroxybenzoate  (intracellular)
   Genes: COQ3

2. S-adenosyl-L-methionine:3-hexaprenyl-4,5-dihydroxylate O-methyltransferase, EC 2.1.1.114
   H(+) + S-adenosyl-L-homocysteine + 3-all-trans-hexaprenyl-4-hydroxy-5-methoxybenzoate ⇌ S-adenosyl-L-methionine + 3-all-trans-hexaprenyl-4,5-dihydroxybenzoate  (intracellular)
   Genes: COQ3 or MetaCyc_HS05632_MONOMER

3. R08774, EC 2.1.1.201
   S-adenosyl-L-homocysteine + 2-Polyprenyl-3-methyl-6-methoxy-1,4-benzoquinone ⇌ S-adenosyl-L-methionine + 2-Polyprenyl-6-methoxy-1,4-benzoquinone  (intracellular)
   Genes: COQ5

4. R08773, EC 1.14.13.-
   H2O + 2-Polyprenyl-6-methoxy-1,4-benzoquinone ⇌ dioxygen + 2-Polyprenyl-6-methoxyphenol  (intracellular)
   Genes: COQ6

5. 4-Hydroxyphenylpyruvate:oxygen oxidoreductase (hydroxylating,decarboxylating), EC 1.13.11.27
   CO(2) + homogentisate ⇌ 3-(4-hydroxyphenyl)pyruvate + dioxygen  (intracellular)
   Genes: HPD or MetaCyc_HS08267_MONOMER

6. L-tyrosine:2-oxoglutarate aminotransferase, EC 2.6.1.1, 2.6.1.5, 2.6.1.57, 2.6.1.9
   2-oxoglutarate + L-tyrosine zwitterion ⇌ 3-(4-hydroxyphenyl)pyruvate + L-glutamate  (intracellular)
   Genes: TAT or GOT1 or GOT2 or IL4I1 or MetaCyc_HS06761_MONOMER

7. 4-hydroxyphenyllactate:NAD+ oxidoreductase, EC 1.1.1.222, 1.1.1.237
   H(+) + NADH(2-) + 3-(4-hydroxyphenyl)pyruvate ⇌ NAD(+) + (R)-3-(4-hydroxyphenyl)lactate  (intracellular)

8. 3-(4-hydroxyphenyl)lactate hydro-lyase (4-coumarate-forming), EC 4.2.1.-
   (R)-3-(4-hydroxyphenyl)lactate ⇌ H2O + trans-4-coumarate  (intracellular)

9. 4-Coumarate:CoA ligase (AMP-forming), EC 6.2.1.12
   diphosphate(3-) + AMP + 4-coumaroyl-CoA ⇌ CoA + ATP + trans-4-coumarate  (intracellular)

10. NADH:menaquinone oxidoreductase, EC 1.6.5.2
   H(+) + NADH(2-) + Menaquinone ⇌ NAD(+) + Menaquinol  (intracellular)
   Genes: NQO1

11. peptidyl-glutamate 4-carboxylase (menaquinone-epoxidizing), EC 4.1.1.90
   H2O + Gla protein + 2,3-Epoxymenaquinone ⇌ CO(2) + dioxygen + Menaquinol + Gla protein precursor  (intracellular)
   Genes: GGCX

12. peptidyl-glutamate 4-carboxylase (2-methyl-3-phytyl-1,4-naphthoquinone-epoxidizing), EC 4.1.1.90
   H2O + 2,3-epoxyphylloquinone + Gla protein ⇌ CO(2) + phyllohydroquinone + dioxygen + Gla protein precursor  (intracellular)
   Genes: GGCX

13. NADH:phylloquinone oxidoreductase, EC 1.6.5.2
   H(+) + NADH(2-) + Phylloquinone ⇌ phyllohydroquinone + NAD(+)  (intracellular)
   Genes: NQO1

14. R08767
   H(+) + NADH(2-) + acetyl-CoA(4-) + 4-hydroxybenzoyl-CoA(4-) ⇌ CoA + H2O + 4-coumaroyl-CoA + NAD(+)  (intracellular)

15. R04982, EC 1.14.13.-
   H2O + 2-hexaprenyl-6-methoxy-1,4-benzoquinone ⇌ dioxygen + 2-hexaprenyl-6-methoxyphenol  (intracellular)
   Genes: COQ6

16. R08775, EC 1.14.13.-
   H2O + NADP(+) + 2-Polyprenyl-3-methyl-5-hydroxy-6-methoxy-1,4-benzoquinone ⇌ H(+) + dioxygen + NADPH + 2-Polyprenyl-3-methyl-6-methoxy-1,4-benzoquinone  (intracellular)
   Genes: COQ7

17. R04984, EC 1.14.13.-
   H(+) + H2O + NADP(+) + 2-Hexaprenyl-3-methyl-5-hydroxy-6-methoxy-1,4-benzoquinone ⇌ H(+) + dioxygen + NADPH + 2-Hexaprenyl-3-methyl-6-methoxy-1,4-benzoquinone  (intracellular)
   Genes: COQ7

18. R04983, EC 2.1.1.201
   H(+) + S-adenosyl-L-homocysteine + 2-Hexaprenyl-3-methyl-6-methoxy-1,4-benzoquinone ⇌ S-adenosyl-L-methionine + 2-hexaprenyl-6-methoxy-1,4-benzoquinone  (intracellular)
   Genes: COQ5

19. R08781, EC 2.1.1.114, 2.1.1.64
   S-adenosyl-L-homocysteine + Ubiquinone ⇌ S-adenosyl-L-methionine + 2-Polyprenyl-3-methyl-5-hydroxy-6-methoxy-1,4-benzoquinone  (intracellular)
   Genes: COQ3

20. S-adenosyl-L-methionine:2-hexaprenyl-3-methyl-5-hydroxy-6-methoxy-1,4-benzoquinone 3-O-methyltransferase, EC 2.1.1.114
   Ubiquinone-6 + S-adenosyl-L-homocysteine ⇌ S-adenosyl-L-methionine + 2-Hexaprenyl-3-methyl-5-hydroxy-6-methoxy-1,4-benzoquinone  (intracellular)
   Genes: COQ3

21. S-adenosyl-L-methionine:2-nonaprenyl-3-methyl-5-hydroxy-6-methoxy-1,4-benzoquinone 3-O-methyltransferase, EC 2.1.1.64
   H(+) + S-adenosyl-L-homocysteine + Ubiquinone-9 ⇌ S-adenosyl-L-methionine + 3-demethylubiquinone-9  (intracellular)
   Genes: COQ3

22. menaquinone:oxidized-dithiothreitol oxidoreductase, EC 1.1.4.1
   H2O + (4R,5R)-1,2-dithiane-4,5-diol + Menaquinone ⇌ L-1,4-dithiothreitol + 2,3-Epoxymenaquinone  (intracellular)
   Genes: VKORC1

23. 2-methyl-3-phytyl-1,4-naphthoquinone:oxidized-dithiothreitol oxidoreductase, EC 1.1.4.1
   Phylloquinone + H2O + (4R,5R)-1,2-dithiane-4,5-diol ⇌ L-1,4-dithiothreitol + 2,3-epoxyphylloquinone  (intracellular)
   Genes: VKORC1 or MetaCyc_HS15548_MONOMER

24. 4-Hydroxybenzoyl-CoA hydrolase, EC 3.1.2.23
   H2O + 4-hydroxybenzoyl-CoA(4-) ⇌ H(+) + CoA + 4-hydroxybenzoate  (intracellular)

25. Polyisopentenylpyrolinate:4-hydroxybenzoate nonaprenyltransferase, EC 2.5.1.-, 2.5.1.39
   H(+) + diphosphate(3-) + 4-Hydroxy-3-polyprenylbenzoate ⇌ 4-hydroxybenzoate + all-trans-Polyprenyl diphosphate  (intracellular)
   Genes: COQ2

26. R05616, EC 2.5.1.-, 2.5.1.39
   all-trans-Hexaprenyl diphosphate + 4-hydroxybenzoate ⇌ diphosphate(3-) + 3-hexaprenyl-4-hydroxybenzoate  (intracellular)
   Genes: COQ2

27. solanesyl-diphosphate:4-hydroxybenzoate nonaprenyltransferase, EC 2.5.1.39
   H(+) + diphosphate(3-) + nonaprenyl-4-hydroxybenzoate ⇌ 4-hydroxybenzoate + Solanesyl diphosphate  (intracellular)
   Genes: COQ2

Subsystem: Ubiquinone and other terpenoid-quinone biosynthesis